A KEGG organism pathway
Organism: Prochlorococcus marinus subsp. pastoris CCMP1986 (Prokaryotes > Bacteria > Cyanobacteriota > Prochlorococcus)
Derived from the reference map by orthology, which does not show that the pathway is active here.

Reaction sequence 1
Step 1: Glycerone phosphate <=> D-Glyceraldehyde 3-phosphate. D-Glyceraldehyde 3-phosphate <=> Glycerone phosphate (R01015, EC 5.3.1.1). Catalysed by triosephosphate isomerase (TIM): tpi (PMM0829).
Step 2: D-Glyceraldehyde 3-phosphate <=> 3-Phospho-D-glyceroyl phosphate. D-Glyceraldehyde 3-phosphate + Orthophosphate + NAD+ <=> 3-Phospho-D-glyceroyl phosphate + NADH + H+ (R01061, EC 1.2.1.59). Catalysed by glyceraldehyde-3-phosphate dehydrogenase (NAD(P)+) (phosphorylating): gap2 (PMM0023). Alternatively: D-Glyceraldehyde 3-phosphate + Orthophosphate + NADP+ <=> 3-Phospho-D-glyceroyl phosphate + NADPH + H+ (R01063, EC 1.2.1.59). Catalysed by glyceraldehyde-3-phosphate dehydrogenase (NAD(P)+) (phosphorylating): gap2.
Step 3: 3-Phospho-D-glyceroyl phosphate <=> 3-Phospho-D-glycerate. ATP + 3-Phospho-D-glycerate <=> ADP + 3-Phospho-D-glyceroyl phosphate (R01512, EC 2.7.2.3). Catalysed by phosphoglycerate kinase: pgk (PMM0195).
Step 4: 3-Phospho-D-glycerate <=> 2-Phospho-D-glycerate. 2-Phospho-D-glycerate <=> 3-Phospho-D-glycerate (R01518, EC 5.4.2.12). Catalysed by 2,3-bisphosphoglycerate-independent phosphoglycerate mutase: pgmI (PMM1434).
Step 5: 2-Phospho-D-glycerate <=> Phosphoenolpyruvate. 2-Phospho-D-glycerate <=> Phosphoenolpyruvate + H2O (R00658, EC 4.2.1.11). Catalysed by enolase 1/2/3: eno (PMM0208).
Step 6: Phosphoenolpyruvate => Pyruvate. ATP + Pyruvate <=> ADP + Phosphoenolpyruvate (R00200, EC 2.7.1.40). Catalysed by pyruvate kinase: pykF (PMM0912).

Reaction sequence 2
Step 1: Pyruvate + Thiamin diphosphate => 2-(alpha-Hydroxyethyl)thiamine diphosphate. Pyruvate + Thiamin diphosphate <=> 2-(alpha-Hydroxyethyl)thiamine diphosphate + CO2 (R00014, EC 1.2.4.1). Catalysed by pyruvate dehydrogenase E1 component subunit alpha: pdhA (PMM1288); pyruvate dehydrogenase E1 component subunit beta: pdhB (PMM0930).
Step 2: 2-(alpha-Hydroxyethyl)thiamine diphosphate + Enzyme N6-(lipoyl)lysine <=> [Dihydrolipoyllysine-residue acetyltransferase] S-acetyldihydrolipoyllysine + Thiamin diphosphate (R03270, EC 1.2.4.1). Catalysed by pyruvate dehydrogenase E1 component subunit alpha: pdhA; pyruvate dehydrogenase E1 component subunit beta: pdhB.
Step 3: [Dihydrolipoyllysine-residue acetyltransferase] S-acetyldihydrolipoyllysine <=> Acetyl-CoA + Enzyme N6-(dihydrolipoyl)lysine. Acetyl-CoA + Enzyme N6-(dihydrolipoyl)lysine <=> CoA + [Dihydrolipoyllysine-residue acetyltransferase] S-acetyldihydrolipoyllysine (R02569, EC 2.3.1.12). Catalysed by pyruvate dehydrogenase E2 component (dihydrolipoyllysine-residue acetyltransferase): pdhC (PMM0405).
  Alternative to steps 1-3: Pyruvate => Acetyl-CoA. Pyruvate + CoA + NAD+ <=> Acetyl-CoA + CO2 + NADH + H+ (R00209, EC 1.2.1.104). Catalysed by pyruvate dehydrogenase E1 component subunit alpha: pdhA; pyruvate dehydrogenase E1 component subunit beta: pdhB; dihydrolipoyl dehydrogenase: lpdA (PMM1298); pyruvate dehydrogenase E2 component (dihydrolipoyllysine-residue acetyltransferase): pdhC.
Step 4: Enzyme N6-(dihydrolipoyl)lysine <=> Enzyme N6-(lipoyl)lysine. Enzyme N6-(dihydrolipoyl)lysine + NAD+ <=> Enzyme N6-(lipoyl)lysine + NADH + H+ (R07618, EC 1.8.1.4). Catalysed by dihydrolipoyl dehydrogenase: lpdA.

Reaction sequence 3 (genes listed for only part of it)
Step 1: alpha-D-Glucose => alpha-D-Glucose 6-phosphate. ATP + alpha-D-Glucose <=> ADP + alpha-D-Glucose 6-phosphate (R01786, EC 2.7.1.2). Catalysed by glucokinase: PMM0596.
Step 2: alpha-D-Glucose 6-phosphate <=> D-Fructose 6-phosphate (R13199, EC 5.3.1.9). Catalysed by glucose-6-phosphate isomerase: pgi (PMM0890).
Step 3: D-Fructose 6-phosphate => D-Fructose 1,6-bisphosphate. Reaction R00756 or R05805. No gene is listed for this step.
Step 4: D-Fructose 1,6-bisphosphate <=> Glycerone phosphate + D-Glyceraldehyde 3-phosphate (R01068, EC 4.1.2.13). Catalysed by fructose-bisphosphate aldolase, class II: cbbA (PMM0781).
Step 5: Glycerone phosphate <=> D-Glyceraldehyde 3-phosphate. Reaction R01015 (tpi), as in step 1 of reaction sequence 1.
Step 6: D-Glyceraldehyde 3-phosphate <=> 3-Phospho-D-glyceroyl phosphate. Reaction R01061 (gap2), as in step 2 of reaction sequence 1. Alternatively: Reaction R01063 (gap2), as in step 2 of reaction sequence 1.
Step 7: 3-Phospho-D-glyceroyl phosphate <=> 3-Phospho-D-glycerate. Reaction R01512 (pgk), as in step 3 of reaction sequence 1.
Step 8: 3-Phospho-D-glycerate <=> 2-Phospho-D-glycerate. Reaction R01518 (pgmI), as in step 4 of reaction sequence 1.
Step 9: 2-Phospho-D-glycerate <=> Phosphoenolpyruvate. Reaction R00658 (eno), as in step 5 of reaction sequence 1.
Step 10: Phosphoenolpyruvate => Pyruvate. Reaction R00200 (pykF), as in step 6 of reaction sequence 1.

Further reactions
  D-Fructose 1,6-bisphosphate => D-Fructose 6-phosphate. D-Fructose 1,6-bisphosphate + H2O <=> D-Fructose 6-phosphate + Orthophosphate (R00762, EC 3.1.3.11). Catalysed by fructose-1,6-bisphosphatase II / sedoheptulose-1,7-bisphosphatase: glpX (PMM0767).
  beta-D-Glucose => beta-D-Glucose 6-phosphate. ATP + beta-D-Glucose <=> ADP + beta-D-Glucose 6-phosphate (R01600, EC 2.7.1.2). Catalysed by glucokinase: PMM0596.
  alpha-D-Glucose 6-phosphate <=> beta-D-Glucose 6-phosphate (R02739, EC 5.3.1.9). Catalysed by glucose-6-phosphate isomerase: pgi.
  alpha-D-Glucose 6-phosphate <=> beta-D-Fructose 6-phosphate (R02740, EC 5.3.1.9). Catalysed by glucose-6-phosphate isomerase: pgi.
  Acetate => Acetyl-CoA. ATP + Acetate + CoA <=> AMP + Diphosphate + Acetyl-CoA (R00235, EC 6.2.1.1). Catalysed by acetyl-CoA synthetase: acs (PMM0619).
  Acetaldehyde <=> Acetate. Acetaldehyde + NAD+ + H2O <=> Acetate + NADH + H+ (R00710, EC 1.2.1.3). Catalysed by aldehyde dehydrogenase (NAD+): PMM0331.
  Ethanol <=> Acetaldehyde. Ethanol + NAD+ <=> Acetaldehyde + NADH + H+ (R00754, EC 1.1.1.1). Catalysed by S-(hydroxymethyl)glutathione dehydrogenase / alcohol dehydrogenase: PMM1234.
  D-Glucose 1-phosphate <=> alpha-D-Glucose 6-phosphate (R00959, EC 5.4.2.2). Catalysed by phosphoglucomutase: pgm (PMM0076).

This pathway is Glycolysis / Gluconeogenesis - Prochlorococcus marinus subsp. pastoris CCMP1986.
KEGG pathway pmm00010
Class: Metabolism > Carbohydrate metabolism

Glycolysis is the process of converting glucose into pyruvate and generating small amounts of ATP (energy) and NADH (reducing power). It is a central pathway that produces important precursor metabolites: six-carbon compounds of glucose-6P and fructose-6P and three-carbon compounds of glycerone-P, glyceraldehyde-3P, glycerate-3P, phosphoenolpyruvate, and pyruvate. Acetyl-CoA, another important precursor metabolite, is produced by oxidative decarboxylation of pyruvate. When the enzyme genes of this pathway are examined in completely sequenced genomes, the reaction steps of three-carbon compounds from glycerone-P to pyruvate form a conserved core module, which is found in almost all organisms and which sometimes contains operon structures in bacterial genomes. Gluconeogenesis is a synthesis pathway of glucose from noncarbohydrate precursors. It is essentially a reversal of glycolysis with minor variations of alternative paths.

Modules complete in this genome
  Glycolysis, core module involving three-carbon compounds (M00002)
  Pyruvate oxidation, pyruvate => acetyl-CoA (M00307)
